Cardiolipin Biosynthesis CL(18:1(9Z)/18:4(6Z,9Z,12Z,15Z)/20:5(5Z,8Z,11Z,14Z,17Z)/20:2(11Z,14Z)) (SMP0215092)

Organism: Homo sapiens
Category: Metabolite Pathway / Metabolic

Reactions among these elements:
1. Dihydroxyacetone phosphate + NADH => Glycerol 3-phosphate + NAD; catalysed by Glycerol-3-phosphate dehydrogenase [NAD(+)], cytoplasmic (GPD1)
2. Oleoyl-CoA + Glycerol 3-phosphate => Coenzyme A + LysoPA(18:1(9Z)/0:0); catalysed by Glycerol-3-phosphate acyltransferase (GPAM), glycerol-3-phosphate acyltransferase
3. LysoPA(18:1(9Z)/0:0) + Stearidonoyl-CoA => Coenzyme A + PA(18:1(9Z)/18:4(6Z,9Z,12Z,15Z)); catalysed by 1-Acyl-sn-glycerol-3-phosphate acyltransferase epsilon

Proteins:
Glycerol-3-phosphate dehydrogenase [NAD(+)], cytoplasmic (GPD1, P21695); 1-Acyl-sn-glycerol-3-phosphate acyltransferase epsilon (AGPAT5, Q9NUQ2); Phosphatidate cytidylyltransferase 2 (CDS2, O95674); CDP-diacylglycerol--glycerol-3-phosphate 3-phosphatidyltransferase, mitochondrial (PGS1, Q32NB8); Phosphatidylglycerophosphatase and protein-tyrosine phosphatase 1 (PTPMT1, Q8WUK0); Cardiolipin synthase (CRLS1, Q9UJA2); Glycerol-3-phosphate acyltransferase

Genes in the diagram:
GPAM

Metabolites:
Coenzyme A; Cytidine monophosphate; Cytidine triphosphate; Dihydroxyacetone phosphate; Glycerol 3-phosphate; Hydrogen Ion; LysoPA(18:1(9Z)/0:0); NAD; NADH; Oleoyl-CoA; PA(18:1(9Z)/18:4(6Z,9Z,12Z,15Z)); PG(16:0/16:0); Phosphate; Pyrophosphate; Stearidonoyl-CoA; Water

Description:
Cardiolipin (CL) is an important component of the inner mitochondrial membrane where it constitutes about 20% of the total lipid composition. It is essential for the optimal function of numerous enzymes that are involved in mitochondrial energy metabolism (Wikipedia). Cardiolipin biosynthesis occurs mainly in the mitochondria, but there also exists an alternative synthesis route for CDP-diacylglycerol that takes place in the endoplasmic reticulum. This second route may supplement this pathway. All membrane-localized enzymes are coloured dark green in the image. First, dihydroxyacetone phosphate (or glycerone phosphate) from glycolysis is used by the cytosolic enzyme glycerol-3-phosphate dehydrogenase [NAD(+)] to synthesize sn-glycerol 3-phosphate. Second, the mitochondrial outer membrane enzyme glycerol-3-phosphate acyltransferase esterifies an acyl-group to the sn-1 position of sn-glycerol 3-phosphate to form 1-acyl-sn-glycerol 3-phosphate (lysophosphatidic acid or LPA). Third, the enzyme 1-acyl-sn-glycerol-3-phosphate acyltransferase converts LPA into phosphatidic acid (PA or 1,2-diacyl-sn-glycerol 3-phosphate) by esterifying an acyl-group to the sn-2 position of the glycerol backbone. PA is then transferred to the inner mitochondrial membrane to continue cardiolipin synthesis. Fourth, magnesium-dependent phosphatidate cytidylyltransferase catalyzes the conversion of PA into CDP-diacylglycerol. Fifth, CDP-diacylglycerol--glycerol-3-phosphate 3-phosphatidyltransferase synthesizes phosphatidylglycerophosphate (PGP). Sixth, phosphatidylglycerophosphatase and protein-tyrosine phosphatase dephosphorylates PGP to form phosphatidylglycerol (PG). Last, cardiolipin synthase catalyzes the synthesis of cardiolipin by transferring a phosphatidyl group from a second CDP-diacylglycerol to PG. It requires a divalent metal cation cofactor.

References:
PMID 16678169, PMID 21173190, PMID 22409430, PMID 16460752, PMID 24549054, PMID 7772607, PMID 14702039, PMID 17974005